One subsystem of Path2Models BMID000000140672, a genome-scale metabolic model of Truepera radiovictrix (strain DSM 17093 / CIP 108686 / LMG 22925 / RQ-24): 10 reactions and 9 genes.
The model assigns no subsystems; reactions are grouped by the KEGG pathway of their KEGG reaction, so a group may be only a fragment of its pathway. Arrows are two-way because the pipeline did not curate directions.

- 2 H(+) + 3 H2O + 3 NADP(+) + hydrogen selenide ⇌ 5 H(+) + selenous acid + 3 NADPH in the intracellular. Hydrogen selenide:NADP+ oxidoreductase (EC 1.8.1.2, 1.8.1.9), encoded by Trad_0760 or Trad_1108. KEGG R03596.
- H(+) + selenous acid + 4 glutathione ⇌ glutathione disulfide(2-) + 3 H2O + selenodiglutathione(2-) in the intracellular. R09367, no gene assigned. KEGG R09367.
- NH4(+) + 2-oxobutanoate + methylselenol ⇌ L-selenomethionine + H2O in the intracellular. Selenomethionine methanethiol-lyase (deaminating) (EC 4.4.1.1, 4.4.1.11), encoded by Trad_2517. KEGG R04770.
- diphosphate(3-) + AMP + Sem-tRNA(Met) ⇌ L-selenomethionine + ATP + tRNA(Met) in the intracellular. Selenomethionine:tRNAMet ligase (AMP-forming) (EC 6.1.1.10), encoded by Trad_0274. KEGG R04773.
- 5 H(+) + L-selenomethionine + tetrahydropteroyltri-L-glutamate(4-) ⇌ 5 H(+) + selenohomocysteine + 5-methyltetrahydropteroyltri-L-glutamate(4-) in the intracellular. 5-methyltetrahydropteroyltri-L-glutamate:L-selenohomocysteine Se-methyltransferase (EC 2.1.1.13, 2.1.1.14), encoded by Trad_2519. KEGG R09365.
- 2 H(+) + NH4(+) + pyruvate + selenohomocysteine ⇌ 2 H(+) + L-selenocystathionine + H2O in the intracellular. Selenocystathionine L-homocysteine-lyase (deaminating) (EC 4.4.1.8), encoded by Trad_1866. KEGG R04941.
- H(+) + O-phosphonato-L-homoserine(2-) + L-selenocysteine zwitterion ⇌ H(+) + L-selenocystathionine + phosphate in the intracellular. O-phosphorylhomoserine:selenocysteine Se-(3-amino-3-carboxypropyl)transferase (EC 2.5.1.-, 2.5.1.48), encoded by Trad_0086. KEGG R04944.
- H(+) + L-selenocystathionine + succinate(2-) ⇌ L-selenocysteine zwitterion + O-succinyl-L-homoserinate(1-) in the intracellular. O4-succinyl-L-homoserine:L-selenocysteine Se-(3-amino-3-carboxypropyl)transferase (EC 2.5.1.48), encoded by Trad_0086. KEGG R04946.
- 2 H(+) + selenic acid + ATP ⇌ 2 H(+) + diphosphate(3-) + adenosine 5'-phosphoselenate in the intracellular. ATP:selenate adenylyltransferase (EC 2.7.7.4), encoded by Trad_0732 or MetaCyc_GH4M_749_MONOMER. KEGG R04929.
- 2 H2O + 2 NADP(+) + methylselenol ⇌ 2 H(+) + Methylselenic acid + 2 NADPH in the intracellular. methaneselenol:NADP+ oxidoreductase (EC 1.8.1.9), encoded by Trad_0760 or Trad_1108. KEGG R09372.

Subsystem: Selenocompound metabolism